One subsystem of blankName (saracardoso/Metabolic_Models), a genome-scale metabolic model of Homo sapiens: 17 reactions and 14 genes.

1. MAR03240, EC 1.3.8.7, 1.3.8.8, 1.3.8.9, 1.3.99.-
   (13Z)-eicosenoyl-CoA + FAD -> FADH2 + trans,cis-2,13-eicosadienoyl-CoA  (mitochondria)
   Genes: ACADVL or ACADL or ACADM or ACAD9

2. MAR03241, EC 4.2.1.17
   H2O + trans,cis-2,13-eicosadienoyl-CoA -> 3(S)-hydroxy-13-cis-eicosenoyl-CoA  (mitochondria)
   Genes: HADHA and EHHADH and ECHS1

3. MAR03242, EC 1.1.1.35, 1.1.1.211
   3(S)-hydroxy-13-cis-eicosenoyl-CoA + NAD+ -> 3-oxo-13-cis-eicosenoyl-CoA + H+ + NADH  (mitochondria)
   Genes: HSD17B10 and HADHA and HADH

4. MAR03243, EC 2.3.1.16, 1.1.1.211
   3-oxo-13-cis-eicosenoyl-CoA + CoA -> acetyl-CoA + cis-vaccenoyl-CoA  (mitochondria)
   Genes: HADHA and HADHB and ACAA2

5. MAR03244, EC 1.3.8.7, 1.3.8.8, 1.3.8.9, 1.3.99.-
   cis-vaccenoyl-CoA + FAD -> FADH2 + trans,cis-octadeca-2,11-dienoyl-CoA  (mitochondria)
   Genes: ACADVL or ACADL or ACADM or ACAD9

6. MAR03245, EC 4.2.1.17
   H2O + trans,cis-octadeca-2,11-dienoyl-CoA -> (S)-3-hydroxy-11-cis-octadecenoyl-CoA  (mitochondria)
   Genes: HADHA and EHHADH and ECHS1

7. MAR03246, EC 1.1.1.35, 1.1.1.211
   (S)-3-hydroxy-11-cis-octadecenoyl-CoA + NAD+ -> 3-oxo-11-cis-octadecenoyl-CoA + H+ + NADH  (mitochondria)
   Genes: HSD17B10 and HADHA and HADH

8. MAR03247, EC 2.3.1.16, 1.1.1.211
   3-oxo-11-cis-octadecenoyl-CoA + CoA -> acetyl-CoA + palmitoleoyl-CoA  (mitochondria)
   Genes: HADHA and HADHB and ACAA2

9. MAR03250, EC 1.3.8.7, 1.3.8.8, 1.3.8.9, 1.3.99.-
   FAD + palmitoleoyl-CoA -> FADH2 + trans,cis-hexadeca-2,9-dienoyl-CoA  (mitochondria)
   Genes: ACADVL or ACADL or ACADM or ACAD9
   Evidence: PMID 1047780, 8973539, 11135616

10. MAR03252, EC 4.2.1.17
   H2O + trans,cis-hexadeca-2,9-dienoyl-CoA -> (S)-3-hydroxypalmitoleoyl-CoA  (mitochondria)
   Genes: HADHA and EHHADH and ECHS1
   Evidence: PMID 9920399, 10407780, 9568246, 7923814

11. MAR03254, EC 1.1.1.35, 1.1.1.211
   (S)-3-hydroxypalmitoleoyl-CoA + NAD+ -> 3-oxopalmitoleoyl-CoA + H+ + NADH  (mitochondria)
   Genes: HSD17B10 and HADHA and HADH
   Evidence: PMID 7923814, 8319713, 11427448, 9920399

12. MAR03256, EC 2.3.1.16, 1.1.1.211
   3-oxopalmitoleoyl-CoA + CoA -> (7Z)-tetradecenoyl-CoA + acetyl-CoA  (mitochondria)
   Genes: HADHA and HADHB and ACAA2
   Evidence: PMID 7923814, 9920399, 9568246

13. MAR03258, EC 1.3.8.7, 1.3.8.8, 1.3.8.9, 1.3.99.-
   (7Z)-tetradecenoyl-CoA + FAD -> FADH2 + trans,cis-myristo-2,7-dienoyl-CoA  (mitochondria)
   Genes: ACADVL or ACADL or ACADM or ACAD9
   Evidence: PMID 1047780, 8973539, 11135616

14. MAR03260, EC 4.2.1.17
   H2O + trans,cis-myristo-2,7-dienoyl-CoA -> cis-(3S)-hydroxytetradec-7-enoyl-CoA  (mitochondria)
   Genes: HADHA and EHHADH and ECHS1
   Evidence: PMID 9568246, 7923814, 9920399, 10407780

15. MAR03262, EC 1.1.1.35, 1.1.1.211
   cis-(3S)-hydroxytetradec-7-enoyl-CoA + NAD+ -> 3-oxomyrist-7-enoyl-CoA + H+ + NADH  (mitochondria)
   Genes: HSD17B10 and HADHA and HADH
   Evidence: PMID 8319713, 11427448, 9920399, 7923814

16. MAR03264, EC 2.3.1.16, 1.1.1.211
   3-oxomyrist-7-enoyl-CoA + CoA -> (5Z)-dodecenoyl-CoA + acetyl-CoA  (mitochondria)
   Genes: HADHA and HADHB and ACAA2
   Evidence: PMID 9920399, 9568246, 7923814

17. MAR03272, EC 5.3.3.8, 5.3.3.-
   (2E)-dodecenoyl-CoA <-> (5Z)-dodecenoyl-CoA  (mitochondria)
   Genes: ECH1 or ECI1 or ECI2
   Evidence: PMID 8486162

Genes: ACADVL, ACADL, ACADM, ACAD9, HADHA, EHHADH, ECHS1, HSD17B10, HADH, HADHB, ACAA2, ECH1, ECI1, ECI2

Subsystem: Beta oxidation of unsaturated fatty acids (n-7) (mitochondrial)